MEintmetabat1719Balanced (celawson87/reverseEcology): NAD and NADP cofactor biosynthesis global|NAD regulation
Organism: an organism or community that the file does not name
3 reactions and 3 genes.

1. ATP:nicotinamide-nucleotide adenylyltransferase (rxn02155), EC 2.7.7.1, 2.7.7.18
   ATP + Nicotinate ribonucleotide <-> PPi + Deamido-NAD  (cytoplasm)
   Genes: kb|g.236100.CDS.245

2. Deamino-NAD+:ammonia ligase (AMP-forming) (rxn00138), EC 6.3.1.5
   ATP + NH3 + Deamido-NAD -> NAD + PPi + AMP  (cytoplasm)
   Genes: kb|g.236100.CDS.1170

3. Nicotinate-nucleotide:pyrophosphate phosphoribosyltransferase (rxn02402), EC 2.4.2.19
   CO2 + PPi + Nicotinate ribonucleotide -> 2 H+ + Quinolinate + PRPP  (cytoplasm)
   Genes: kb|g.236100.CDS.267

Genes: kb|g.236100.CDS.245, kb|g.236100.CDS.1170, kb|g.236100.CDS.267